One subsystem of ModelinRefCondition_mgdg160_c (bgoli/cbmpy-dev), a genome-scale metabolic model of an organism or community that the file does not name: 12 reactions.
The model file names no subsystems; reactions are grouped by the subsystem or pathway that their identifiers have in BiGG, VMH, KEGG or MetaCyc, so a group may be only a fragment of its pathway.

1. 2-amino-4-hydroxy-6-hydroxymethyldihydropteridine diphosphokinase
   ATP + 2-Amino-4-hydroxy-6-hydroxymethyl-7,8-dihydropteridine => H+ + AMP + 2-Amino-4-hydroxy-6-hydroxymethyl-7,8-dihydropteridine diphosphate  (cytosol)

2. dihydropteroate synthase, EC 2.5.1.15
   2-Amino-4-hydroxy-6-hydroxymethyl-7,8-dihydropteridine diphosphate + 4-Aminobenzoate => Diphosphate + Dihydropteroate  (cytosol)

3. aminomethyltransferase
   H+ + 5-Formyltetrahydrofolate <=> H2O + 5,10-Methenyltetrahydrofolate  (cytosol)

4. methenyltetrahydrofolate cyclohydrolase, EC 1.5.1.15, 3.5.4.9
   H2O + 5,10-Methenyltetrahydrofolate <=> H+ + 10-Formyltetrahydrofolate  (cytosol)

5. formyltetrahydrofolate deformylase, EC 3.5.1.10
   H2O + 10-Formyltetrahydrofolate => H+ + 5,6,7,8-Tetrahydrofolate + Formate  (cytosol)

6. formate-tetrahydrofolate ligase, EC 6.3.4.3
   ATP + 5,6,7,8-Tetrahydrofolate + Formate => ADP + Phosphate + 10-Formyltetrahydrofolate  (cytosol)

7. Glycine Cleavage System, EC 1.4.4.2, 1.8.1.4, 2.1.2.10
   Nicotinamide adenine dinucleotide + 5,6,7,8-Tetrahydrofolate + Glycine => Nicotinamide adenine dinucleotide - reduced + CO2 + Ammonium + 5,10-Methylenetetrahydrofolate  (cytosol)

8. 5,10-methylenetetrahydrofolate reductase (NADH), EC 1.5.1.20
   2 H+ + Nicotinamide adenine dinucleotide - reduced + 5,10-Methylenetetrahydrofolate => Nicotinamide adenine dinucleotide + 5-Methyltetrahydrofolate  (cytosol)

9. methylenetetrahydrofolate dehydrogenase (NADP), EC 1.5.1.5
   Nicotinamide adenine dinucleotide phosphate + 5,10-Methylenetetrahydrofolate => Nicotinamide adenine dinucleotide phosphate - reduced + 5,10-Methenyltetrahydrofolate  (cytosol)

10. methylenetetrahydrofolate dehydrogenase (NAD), EC 1.5.1.15
   Nicotinamide adenine dinucleotide + 5,10-Methylenetetrahydrofolate => Nicotinamide adenine dinucleotide - reduced + 5,10-Methenyltetrahydrofolate  (cytosol)

11. Tetrahydrofolate_L-glutamate gamma-ligase (ADP-forming), EC 6.3.2.17
   ATP + L-Glutamate + 5,6,7,8-Tetrahydrofolate <=> ADP + H+ + Phosphate + Tetrahydrofolyl-[Glu](2)  (cytosol)

12. Glycolaldehyde dehydrogenase, EC 1.2.1.21
   Nicotinamide adenine dinucleotide + H2O + Glycolaldehyde => 2 H+ + Nicotinamide adenine dinucleotide - reduced + Glycolate  (cytosol)

Subsystem: Folate Metabolism